Transport in Helicobacter pylori SouthAfrica20
Subsystem of 1352356.3 (emmamglass/PATHGENN), a genome-scale metabolic model of Helicobacter pylori SouthAfrica20. It holds 46 reactions.
The model file names no subsystems; reactions are grouped by the subsystem or pathway that their identifiers have in BiGG, VMH, KEGG or MetaCyc, so a group may be only a fragment of its pathway.

reaction | equation | compartment | EC | gene rule | PMID
rxn13746_c: Sulfite Reductase (methylmenaquinone) | Sulfite [extracellular] + 3 methymenaquinol 7 [extracellular] <-> 3 methylmenaquinone 7 [cytosol] + 3 H2O [cytosol] + H2S [cytosol] | several | - | - | -
rxn13752_c: Tetrathionate Reductase | Tetrathionate [extracellular] + methymenaquinol 7 [extracellular] <-> 2 H2S2O3 [cytosol] + methylmenaquinone 7 [cytosol] | several | - | - | -
rxn11000_c: Trans-Rxnavi-26458.Ce.Brachyexp.Adenosine_Adenosine | Adenosine [extracellular] <-> Adenosine [cytosol] | several | - | - | -
rxn10867_c: Nicotinamide Transport | Nicotinamide [extracellular] <-> Nicotinamide [cytosol] | several | - | - | -
rxn30509_c: Oxaloacetate Decarboxylase (na pump) | Oxaloacetate [extracellular] + H+ [extracellular] + 2 Na+ [extracellular] <-> 2 Na+ [cytosol] + CO2 [cytosol] + Pyruvate [cytosol] | several | - | - | -
rxn29888_c: Folate Transport (Plasma Membrane) | Folate [extracellular] <-> Folate [cytosol] | several | - | - | -
rxn31584_c: Light_rxn_1 | 2 NADPH [cytosol] + O2 [cytosol] + 14 H+ [cytosol] -> 2 H2O [extracellular] + 2 NADP [cytosol] + 12 H+ [extracellular] | several | - | - | -
rxn47471_c: Cotransport of L-methionine and H+ | 2 L-Methionine [extracellular] + 2 H+ [extracellular] <-> 2 L-Methionine [cytosol] + 2 H+ [cytosol] | several | - | - | -
rxn29122_c: TRANS-RXN0-240.cp | BIOT [extracellular] <-> BIOT [cytosol] | several | - | - | -
rxn10577_c: Nitrogen exchange, diffusion | N2 [extracellular] <-> N2 [cytosol] | several | - | - | -
rxn08233_c: Chloride/Proton Antiport | 2 Cl- [extracellular] + H+ [extracellular] <-> 2 Cl- [cytosol] + H+ [cytosol] | several | - | - | -
rxn13097_c: Vitamin B6 Transport (Plasma Membrane) | Pyridoxol [extracellular] <-> Pyridoxol [cytosol] | several | - | - | -
rxn31585_c: Light_rxn_2 | 3 Phosphate [extracellular] + 3 ADP [cytosol] + 14 H+ [extracellular] <-> 3 H2O [cytosol] + 3 ATP [cytosol] + 11 H+ [cytosol] | several | - | - | -
rxn08924_c: Mg2+-Importing Atpase | Mg [extracellular] + H2O [extracellular] + ATP [cytosol] -> ADP [cytosol] + Phosphate [cytosol] + H+ [cytosol] + Mg [cytosol] | several | 3.6.3.2, 7.2.2.m | - | -
rxn10175_c: Fructose transport via PEP:Pyr PTS (f6p generating) | D-Fructose [extracellular] + Phosphoenolpyruvate [cytosol] -> Pyruvate [cytosol] + D-fructose-6-phosphate [cytosol] | several | - | - | -
rxn08317_c: deoxycytidine transport via diffusion (extracellular to periplasm) | Deoxycytidine [extracellular] <-> Deoxycytidine [cytosol] | several | - | - | -
rxn05168_c: Nonpolar-Amino-Acid-Transporting Atpase | L-Valine [extracellular] + H2O [extracellular] + ATP [cytosol] -> ADP [cytosol] + Phosphate [cytosol] + H+ [cytosol] + L-Valine [cytosol] | several | 3.6.3.22 | - | -
rxn05245_c: Trans-Rxnbwi-115362.Ce.Maizeexp.Val_Val | L-Valine [extracellular] <-> L-Valine [cytosol] | several | - | - | -
rxn08160_c: L-asparagine transport via ABC system (periplasm) | L-Asparagine [extracellular] + H2O [extracellular] + ATP [cytosol] -> ADP [cytosol] + Phosphate [cytosol] + H+ [cytosol] + L-Asparagine [cytosol] | several | 3.6.3.21 | - | -
rxn47074_c: Cotransport of L-cysteine and H+ | 2 H+ [extracellular] + 2 L-Cysteine [extracellular] <-> 2 H+ [cytosol] + 2 L-Cysteine [cytosol] | several | - | - | -
rxn46214_c: Cotransport of L-leucine and H+ | 2 L-Leucine [extracellular] + 2 H+ [extracellular] <-> 2 H+ [cytosol] + 2 L-Leucine [cytosol] | several | - | - | -
rxn09307_c: L-threonine transport via diffusion (extracellular to periplasm) | L-Threonine [extracellular] <-> L-Threonine [cytosol] | several | - | - | -
rxn09339_c: L-tyrosine transport via diffusion (extracellular to periplasm) | L-Tyrosine [extracellular] <-> L-Tyrosine [cytosol] | several | - | - | -
rxn29082_c: TRANS-RXN-227.cm | Citrulline [extracellular] <-> Citrulline [cytosol] | several | - | - | -
rxn34088_c: JM_Cre_733 | Oxaloacetate [extracellular] + H+ [extracellular] + Citrate [extracellular] <-> Oxaloacetate [cytosol] + H+ [cytosol] + Citrate [cytosol] | several | - | - | -
rxn05313_c: Phosphate Transport In/Out Via Three Na+ Symporter | Phosphate [extracellular] + 3 Na+ [extracellular] <-> Phosphate [cytosol] + 3 Na+ [cytosol] | several | 2.A.58.-.- | - | -
rxn05221_c: Na+/Proline-L Symporter | L-Proline [extracellular] + Na+ [extracellular] <-> L-Proline [cytosol] + Na+ [cytosol] | several | - | - | -
rxn05149_c: Abc-Type Manganese Permease Complex | Mn2+ [extracellular] + H2O [extracellular] + ATP [cytosol] <-> Mn2+ [cytosol] + ADP [cytosol] + Phosphate [cytosol] + H+ [cytosol] | several | 3.6.3.35, 3.A.1.15.-, 7.2.2.c | - | -
rxn05513_c: calcium efflux  via ABC system | H2O [extracellular] + ATP [cytosol] + Ca2+ [extracellular] <-> Ca2+ [cytosol] + ADP [cytosol] + Phosphate [cytosol] + H+ [cytosol] | several | 3.6.3.-, 3.6.3.8, 7.2.2.h | - | -
rxn40745_c: Cotransport of L-phenylalanine and H+ | 2 L-Phenylalanine [extracellular] + 2 H+ [extracellular] <-> 2 L-Phenylalanine [cytosol] + 2 H+ [cytosol] | several | - | - | -
rxn05224_c: Riboflavin permease | Riboflavin [extracellular] <-> Riboflavin [cytosol] | several | - | - | -
rxn05177_c: Thiamine Transport Via Abc System | Thiamin [extracellular] + H2O [extracellular] + ATP [cytosol] -> ADP [cytosol] + Phosphate [cytosol] + H+ [cytosol] + Thiamin [cytosol] | several | 7.6.2.p | - | -
rxn44825_c: Cotransport of L-histidine and H+ | 2 L-Histidine [extracellular] + 2 H+ [extracellular] <-> 2 H+ [cytosol] + 2 L-Histidine [cytosol] | several | - | - | -
rxn08241_c: cobalt (Co+2) transport via diffusion (extracellular to periplasm) | Co2+ [extracellular] <-> Co2+ [cytosol] | several | - | - | -
rxn10604_c: sulfate transport exchange via proton symport | H+ [extracellular] + Sulfite [extracellular] <-> H+ [cytosol] + Sulfite [cytosol] | several | - | - | -
rxn05222_c: tryptophan uptake | L-Tryptophan [extracellular] <-> L-Tryptophan [cytosol] | several | - | - | -
rxn09165_c: Pantothenate sodium symporter (periplasm) | PAN [extracellular] + Na+ [extracellular] <-> PAN [cytosol] + Na+ [cytosol] | several | - | - | -
rxn08672_c: guanosine transport via diffusion (extracellular to periplasm) | Guanosine [extracellular] <-> Guanosine [cytosol] | several | - | - | -
rxn05305_c: L-Lysine Transport Out Via Proton Antiport Reversible | L-Lysine [extracellular] + H+ [extracellular] <-> L-Lysine [cytosol] + H+ [cytosol] | several | - | - | -
rxn42058_c: Cotransport of L-glycine and H+ | 2 Glycine [extracellular] + 2 H+ [extracellular] <-> 2 Glycine [cytosol] + 2 H+ [cytosol] | several | - | - | -
rxn05147_c: D-Glucose-ABC transport | D-Glucose [extracellular] + H2O [extracellular] + ATP [cytosol] -> ADP [cytosol] + Phosphate [cytosol] + D-Glucose [cytosol] + H+ [cytosol] | several | 7.5.2.- | - | -
rxn27379_c: sodium independent glutamine/arginine exchange | L-Arginine [extracellular] + L-Glutamine [extracellular] <-> L-Arginine [cytosol] + L-Glutamine [cytosol] | several | - | - | -
rxn47859_c: Cotransport of L-alanine and H+ | 2 L-Alanine [extracellular] + 2 H+ [extracellular] <-> 2 L-Alanine [cytosol] + 2 H+ [cytosol] | several | - | - | -
rxn13231_c: Aspartate-glutamate transporter | L-Glutamate [extracellular] + L-Aspartate [extracellular] <-> L-Glutamate [cytosol] + L-Aspartate [cytosol] | several | - | - | -
rxn42988_c: Cotransport of L-serine and H+ | 2 L-Serine [extracellular] + 2 H+ [extracellular] <-> 2 L-Serine [cytosol] + 2 H+ [cytosol] | several | - | - | -
rxn05241_c: L-Isoleucine Transport In Via Sodium Symport | L-Isoleucine [extracellular] + Na+ [extracellular] <-> L-Isoleucine [cytosol] + Na+ [cytosol] | several | - | - | -